One subsystem of AA6 (Toepfer-Lab/C7-maize-syncom), a genome-scale metabolic model of an organism or community that the file does not name: 6 reactions and 5 genes.
The model file names no subsystems; reactions are grouped by the subsystem or pathway that their identifiers have in BiGG, VMH, KEGG or MetaCyc, so a group may be only a fragment of its pathway.

1. Vanillateoxygen oxidoreductase  demethylating, EC 1.14.13.82
   H+ + NADH + O2 + Vanillate → 3,4-Dihydroxybenzoate + Formaldehyde + H2O + NAD+  (cytosol)
   Genes: WP_079216990.1 and WP_079217337.1
   Rhea 13021, 13022; KEGG R05274; MetaNetX MNXR105212

2. Protocatechuate 3 4 dioxygenase, EC 1.13.11.3
   3,4-Dihydroxybenzoate + O2 → Cis,cis-Butadiene-1,2,4-tricarboxylate + 2 H+  (cytosol)
   Rhea 10084, 10085; KEGG R01631; MetaNetX MNXR102399

3. 3 carboxy cis cis muconate cycloisomerase, EC 5.5.1.2
   Cis,cis-Butadiene-1,2,4-tricarboxylate + H+ → 4-Carboxymuconolactone  (cytosol)
   Genes: WP_079216043.1
   Rhea 23656, 23657; KEGG R03307; MetaNetX MNXR101765

4. 4-CARBOXYMUCONOLACTONE-DECARBOXYLASE-RXN, EC 4.1.1.44
   4-Carboxymuconolactone + H+ → 5-Oxo-4,5-dihydrofuran-2-acetate + CO2  (cytosol)
   Genes: WP_079214220.1
   KEGG R03470; MetaNetX MNXR94999

5. 3-oxoadipate enol-lactone hydrolase, EC 3.1.1.24
   5-Oxo-4,5-dihydrofuran-2-acetate + H2O → 3-Oxoadipate + H+  (cytosol)
   Genes: WP_079214352.1
   Rhea 10184, 10185; KEGG R02991; MetaNetX MNXR102247

6. 3-oxoadipate CoA-transferase, EC 2.8.3.6
   3-Oxoadipate + Succinyl-CoA → 3-Oxoadipyl-CoA + Succinate  (cytosol)
   Rhea 12048, 12049; KEGG R02990; MetaNetX MNXR94940

Genes: WP_079214220.1, WP_079216043.1, WP_079214352.1, WP_079216990.1, WP_079217337.1

Subsystem: Aromatic Compounds Degradation, B Ketoadipate pathway